NAD salvage pathway I (PNC VI cycle) in Enterococcus faecalis
Subsystem of KB1 (AGStecher/OMM12-Resource), a genome-scale metabolic model of Enterococcus faecalis. It holds 10 reactions and 6 genes.

reaction | equation | compartment | EC | gene rule | PMID
NAD+ phosphohydrolase | H2O + NAD -> 2 H+ + AMP + Nicotinamide ribonucleotide | cytosol | 3.6.1.23, 3.6.1.9, 3.6.1.19 | QQR13258_1 | -
ATP:nicotinamide-nucleotide adenylyltransferase | ATP + Nicotinamide ribonucleotide <-> PPi + NAD | cytosol | 2.7.7.18 | QQR11112_1 | -
NADP+ glycohydrolase | H2O + NADP -> Nicotinamide + ADPribose 2'-phosphate | cytosol | 3.2.2.14, 3.2.2.6 | QQR12476_1 | -
Nicotinamide amidohydrolase | H2O + Nicotinamide -> NH3 + Niacin | cytosol | 3.5.1.19 | QQR11473_1 | -
Nicotinate D-ribonucleotide:diphosphate phosphoribosyltransferase | PRPP + Niacin -> PPi + Nicotinate ribonucleotide | cytosol | 6.3.4.21, 2.4.2.11 | QQR12884_1 | -
ATP:nicotinamide-nucleotide adenylyltransferase | ATP + Nicotinate ribonucleotide <-> PPi + Deamido-NAD | cytosol | 2.7.7.18 | QQR11112_1 | -
deamido-NAD+:ammonia ligase (AMP-forming) | ATP + NH3 + Deamido-NAD -> PPi + 2 H+ + NAD + AMP | cytosol | 6.3.1.5 | QQR12885_1 | -
Deamino-NAD+ nucleotidohydrolase | H2O + Deamido-NAD -> 2 H+ + AMP + Nicotinate ribonucleotide | cytosol | 3.6.1.23, 3.6.1.9, 3.6.1.19 | QQR13258_1 | -
nicotinic acid mononucleotide pyrophosphorylase | H2O + ATP + PRPP + Niacin -> PPi + Phosphate + H+ + ADP + Nicotinate ribonucleotide | cytosol | 6.3.4.21, 2.4.2.11 | QQR12884_1 | -
NAD+ glycohydrolase | H2O + NAD -> H+ + Nicotinamide + ADPribose | cytosol | 3.2.2.14, 3.2.2.6 | QQR12476_1 | -

Genes: QQR13258_1, QQR12476_1, QQR11112_1, QQR12885_1, QQR11473_1, QQR12884_1